407148.6 (emmamglass/PATHGENN): Cysteine and methionine metabolism
Organism: Campylobacter jejuni subsp. jejuni 81116
20 reactions and 19 genes.
The model file names no subsystems; reactions are grouped by the subsystem or pathway that their identifiers have in BiGG, VMH, KEGG or MetaCyc, so a group may be only a fragment of its pathway.
Identifiers like cju:C8J_0493 are KEGG genes, often of other species, which seem to stand in for this genome's matching genes.

1. (R)-2-hydroxyacid:NAD+ oxidoreductase, EC 1.1.1.272, 1.1.1.337
   (2R)-3-Sulfolactate + NAD ⇌ 3-Sulfopyruvate + NADH + H+  (cytosol)
   Genes: cju:C8J_0493

2. L-Cysteate:2-oxoglutarate aminotransferase, EC 2.6.1.1
   L-Cysteate + 2-Oxoglutarate ⇌ L-Glutamate + 3-Sulfopyruvate  (cytosol)
   Genes: cju:C8J_0713

3. 3-Sulfino-L-Alanine:2-Oxoglutarate Aminotransferase, EC 2.6.1.1
   3-Sulfinoalanine + 2-Oxoglutarate ⇌ 3-Sulfinopyruvate + L-Glutamate  (cytosol)
   Genes: cju:C8J_0713

4. CGT, EC 2.6.1.1, 2.6.1.3
   Mercaptopyruvate + L-Glutamate ⇌ L-Cysteine + 2-Oxoglutarate  (cytosol)
   Genes: cju:C8J_0713

5. L-Cysteine Hydrogen-Sulfide-Lyase (Deaminating; Pyruvate-Forming), EC 4.1.99.1, 4.4.1.1, 4.4.1.28
   H2O + L-Cysteine → NH3 + Pyruvate + H+ + H2S  (cytosol)
   Genes: cju:C8J_1308

6. L-Cystine L-Cysteine-Lyase (Deaminating), EC 4.4.1.1, 4.4.1.8
   L-Cystine + H2O ⇌ Thiocysteine + NH3 + Pyruvate  (cytosol)
   Genes: cju:C8J_1308

7. Cysteine Synthase, EC 2.5.1.47, 2.5.1.65
   H2S + O-Acetyl-L-serine → Acetate + L-Cysteine  (cytosol)
   Genes: cju:C8J_0848

8. 5-Methylthio-5-deoxy-D-ribose-1-phosphate ketol-isomerase, EC 5.3.1.23
   methylthioribose-1-phosphate ⇌ methylthioribulose-1-phosphate  (cytosol)
   Genes: aae:aq_2114

9. 5'-methylthioadenosine nucleosidase, EC 3.2.2.16, 3.2.2.9
   5-Methylthioadenosine + H2O ⇌ 5-Methylthio-D-ribose + Adenine  (cytosol)
   Genes: ctak:4412677_00182 or cjj:CJJ81176_0152

10. S-Adenosyl-L-homocysteine homocysteinylribohydrolase, EC 3.2.2.9
   H2O + S-Adenosyl-homocysteine ⇌ S-Ribosylhomocysteine + Adenine  (cytosol)
   Genes: ctak:4412677_00182 or cjj:CJJ81176_0152

11. S-(5-deoxy-D-ribos-5-yl)-L-homocysteine homocysteine-lyase[(4S)-4,5-dihydroxypentan-2,3-dione-forming], EC 4.4.1.21
   S-Ribosylhomocysteine → N-(3-Oxododecanoyl)homoserine lactone + Homocysteine  (cytosol)
   Genes: cju:C8J_1142

12. 5-Methyltetrahydrofolate:L-homocysteine S-methyltransferase, EC 2.1.1.13
   5-Methyltetrahydrofolate + Homocysteine ⇌ L-Methionine + Tetrahydrofolate  (cytosol)
   Genes: daa:AKL17_2636

13. Methionine Adenosyltransferase, EC 2.5.1.6
   H2O + ATP + L-Methionine → Phosphate + PPi + S-Adenosyl-L-methionine + H+  (cytosol)
   Genes: cjx:BN867_10880

14. DNA (cytosine-5-)-methyltransferase, EC 2.1.1.37
   DNA cytosine + S-Adenosyl-L-methionine ⇌ DNA 5-methylcytosine + S-Adenosyl-homocysteine + H+  (cytosol)
   Genes: ank:AnaeK_3948 or mbh:MMB_0688 or cju:C8J_0133

15. L-Methionine methanethiol-lyase (deaminating), EC 4.4.1.11
   H2O + L-Methionine → MTTL + NH3 + 2-Oxobutyrate  (cytosol)
   Genes: cbi:CLJ_B0032

16. 5-Methyltetrahydropteroyltriglutamate---Homocysteine S-Methyltransferase, EC 2.1.1.14
   Homocysteine + 5-Methyltetrahydropteroyltri-L-glutamate → L-Methionine + Tetrahydropteroyltri-L-glutamate  (cytosol)
   Genes: cju:C8J_1145

17. L-Serine hydro-lyase (deaminating), EC 4.3.1.17
   L-Serine ⇌ Dehydroalanine + H2O  (cytosol)
   Genes: cjj:CJJ81176_1615

18. Beta-cystathionase, EC 4.4.1.8
   (2R)-2-azaniumyl-4-{[(2R)-2-azaniumyl-2-carboxylatoethyl]sulfanyl}butanoate + H2O → NH3 + Pyruvate + Homocysteine  (cytosol)
   Genes: cju:C8J_1308

19. 3-Mercaptolactate:NAD+ oxidoreductase, EC 1.1.1.27
   3-Mercaptolactate + NAD ⇌ NADH + H+ + Mercaptopyruvate  (cytosol)
   Genes: cju:C8J_1111

20. Serine Acetyltransferase, EC 2.3.1.30
   Acetyl-CoA + L-Serine ⇌ O-Acetyl-L-serine + CoA  (cytosol)
   Genes: cju:C8J_0714 or lic:LIC_12184

Genes: cju:C8J_0493, cju:C8J_1142, aae:aq_2114, ctak:4412677_00182, cjj:CJJ81176_0152, daa:AKL17_2636, cju:C8J_1145, cjj:CJJ81176_1615, ank:AnaeK_3948, mbh:MMB_0688, cju:C8J_0133, cju:C8J_0713, cju:C8J_1308, cjx:BN867_10880, cju:C8J_1111, cju:C8J_0714, lic:LIC_12184, cbi:CLJ_B0032, cju:C8J_0848